(5Z)-dodecenoate biosynthesis I in Escherichia coli O157:H7 str. Sakai
Subsystem of Escherichia_coli_O157:H7_str._Sakai_Metacyc (JunGeng/Microbiota-D3), a genome-scale metabolic model of Escherichia coli O157:H7 str. Sakai. It holds 6 reactions and 9 genes.

1. (R)3-hydroxydecenoyl-[acp]-[acyl-carrier protein]hydro-lyase (trans-Delta2-decenoyl-[acyl-carrier-protein]-forming);(R)-3-hydroxydecanoyl-[acp] dehydratase;(3R)-3-hydroxydecanoyl-[acyl-carrier protein] dehydratase;3-hydroxydecanoyl-[acp] dehydrase;(3R)-3-hydroxydecanoyl-[acp] dehydratase;3-hydroxydecanoyl-[acyl-carrier-protein] dehydratase, EC 2.3.1.86, 2.3.1.85, 4.2.1.59
   (R)-3-Hydroxydecanoyl-[acyl-carrier protein] -> O-(S-2E-decenoylpantetheine-4'-phosphoryl)-L-serine residue + H2O  (system)
   Genes: fabZ [NP_308209.2] or fabA [NP_309065.2]

2. trans-2-decenoyl-ACP isomerase;(2E)-dec-2-enoyl-[acp] isomerase;trans-2-decenoyl-[acyl-carrier-protein] isomerase;trans-2-decenoyl-[acyl-carrier protein] isomerase, EC 5.3.3.14
   O-(S-2E-decenoylpantetheine-4'-phosphoryl)-L-serine residue <-> Cis-delta-3-decenoyl-ACPs  (system)
   Genes: fabA [NP_309065.2]

3. (5Z)-3-oxo-dodec-5-enoyl-[acp] synthase;beta-keto-cis-Delta5-dodecenoyl-[acp] synthase, EC 2.3.1.179, 2.3.1.41
   Cis-delta-3-decenoyl-ACPs + Malonyl-acyl-carrierprotein- + H+ -> Acyl carrier protein + CO2 + O-[S-3-oxo-(5Z-dodecenoylpantetheine)-4'-phosphoryl]-L-serine residue  (system)
   Genes: ECs_1289 [NP_309316.1] or fabB [NP_311234.1] or fabF [NP_312365.1]
   Evidence: PMID 11566998

4. 3-oxo-cis-Delta5-dodecenoyl-[acp] reductase, EC 1.1.1.100
   NADPH + H+ + O-[S-3-oxo-(5Z-dodecenoylpantetheine)-4'-phosphoryl]-L-serine residue -> NADP+ + O-[S-(3R)-hydroxy-(5Z)-dodecenoylpantetheine-4'-phosphoryl]-L-serine residue  (system)
   Genes: ECs_1285 [NP_309312.2] or fabG_1 [NP_309498.1] or fabG [NP_312367.1]

5. 3-hydroxy cis Delta5-dodecenoyl-[acp] dehydratase, EC 4.2.1.59
   O-[S-(3R)-hydroxy-(5Z)-dodecenoylpantetheine-4'-phosphoryl]-L-serine residue -> O-[S-(2E,5Z-dodecadienoylpantetheine)-4'-phosphoryl]-L-serine residue + H2O  (system)
   Genes: fabZ [NP_308209.2]

6. cis-Delta5-dodecenoyl-[acp]:NAD+ oxidoreductase, EC 1.3.1.9
   NADH + H+ + O-[S-(2E,5Z-dodecadienoylpantetheine)-4'-phosphoryl]-L-serine residue -> Cis-Delta5-dodecenoyl-ACPs + NAD+  (system)
   Genes: fabI [NP_309888.1]

Genes: fabZ, fabA, fabI, ECs_1289, fabB, fabF, ECs_1285, fabG_1, fabG